One subsystem of iFap484.V01.00 (beatrizgj/MDPbiomeGEM), a genome-scale metabolic model of an organism or community that the file does not name: 9 reactions and 9 genes.
The model file names no subsystems; reactions are grouped by the subsystem or pathway that their identifiers have in BiGG, VMH, KEGG or MetaCyc, so a group may be only a fragment of its pathway.

1. aerobactin secretion (to extracellular)
   H+ [extraorganism] + aerobactin minus Fe3_C22H33N4O13 [extraorganism] → H+ [cytosol]
   Genes: FAEPRAA2165_01461 and FAEPRAA2165_02911 and FAEPRAA2165_03107 and FAEPRAA2165_01462 and FAEPRAA2165_01463 and FAEPRAA2165_02910 and FAEPRAA2165_03110 and FAEPRAA2165_01464 and FAEPRAA2165_03108

2. aerobactin transport via ton system (extracellular)
   H+ [extraorganism] → H+ [cytosol] + Aerobactin_C22H36N4O13 [extraorganism]
   Genes: FAEPRAA2165_01461 and FAEPRAA2165_02911 and FAEPRAA2165_03107 and FAEPRAA2165_01462 and FAEPRAA2165_01463 and FAEPRAA2165_02910 and FAEPRAA2165_03110 and FAEPRAA2165_01464 and FAEPRAA2165_03108

3. Coprogen transport via ton system (extracellular)
   H+ [extraorganism] → H+ [cytosol] + coprogen_C35H52N6O13Fe [extraorganism]
   Genes: FAEPRAA2165_01461 and FAEPRAA2165_02911 and FAEPRAA2165_03107 and FAEPRAA2165_01462 and FAEPRAA2165_01463 and FAEPRAA2165_02910 and FAEPRAA2165_03110 and FAEPRAA2165_01464 and FAEPRAA2165_03108

Boundary reactions, extraorganism, both ways: Maltose_C12H22O11; 1,4-alpha-D-glucan_C36H62O31; Maltopentaose_C30H52O26; Maltohexaose_C36H62O31; Maltotetraose_C24H42O21; Maltotriose_C18H32O16.

Genes: FAEPRAA2165_01461, FAEPRAA2165_02911, FAEPRAA2165_03107, FAEPRAA2165_01462, FAEPRAA2165_01463, FAEPRAA2165_02910, FAEPRAA2165_03110, FAEPRAA2165_01464, FAEPRAA2165_03108

Subsystem: Transport, Outer Membrane